bin6.mdl (vicru93/Community-scale-metabolic-modelling-in-AD): Lipopolysaccharide biosynthesis
Organism: an organism or community that the file does not name
12 reactions.
The model file names no subsystems; reactions are grouped by the subsystem or pathway that their identifiers have in BiGG, VMH, KEGG or MetaCyc, so a group may be only a fragment of its pathway.

1. phosphoenolpyruvate:D-arabinose-5-phosphate C-(1-carboxyvinyl)transferase (phosphate-hydrolysing, 2-carboxy-2-oxoethyl-forming), EC 4.1.2.16, 2.5.1.55
   H2O + Phosphoenolpyruvate + D-Arabinose5-phosphate -> 3-Deoxy-D-manno-octulosonate8-phosphate + Phosphate  (cytosol)

2. 3-Deoxy-D-manno-octulosonate-8-phosphate 8-phosphohydrolase, EC 3.1.3.45
   H2O + 3-Deoxy-D-manno-octulosonate8-phosphate -> KDO + Phosphate  (cytosol)

3. CTP:3-deoxy-D-manno-octulosonate cytidylyltransferase, EC 2.7.7.38
   CTP + KDO -> CMP-KDO + PPi + H+  (cytosol)

4. CMP-3-deoxy-D-manno-oct-2-ulosonate:(KDO)-lipid IVA 3-deoxy-D-manno-oct-2-ulosonate transferase, EC 2.4.99.13
   KDO-lipid IV(A) + CMP-KDO -> CMP + H+ + kdo2-lipid iva  (cytosol)

5. Endotoxin Synthesis (lauroyl transferase), EC 2.3.1.241, 2.3.1.-
   kdo2-lipid iva + Dodecanoyl-ACP -> Lauroyl-KDO2-lipid IV(A) + ACP  (cytosol)

6. CMP-3-deoxy-D-manno-oct-2-ulosonate:lipid IVA 3-deoxy-D-manno-oct-2-ulosonate transferase, EC 2.4.99.12
   CMP-KDO + Lipid IV(A) -> CMP + H+ + KDO-lipid IV(A)  (cytosol)

7. (R)-3-Hydroxytetradecanoly-[acyl-carrier-protein]:UDP-N-acetyl-glucosamine 3-O-(3-hydroxytetradecanoyl)transferase, EC 2.3.1.129
   UDP-N-acetylglucosamine + H+ + HMA -> UDP-3-O-(beta-hydroxymyristoyl)-N-acetylglucosamine + ACP  (cytosol)

8. UDP-3-O-[(3R)-3-hydroxymyristoyl]-N-acetylglucosamine amidohydrolase, EC 3.5.1.108
   UDP-3-O-(beta-hydroxymyristoyl)-N-acetylglucosamine + H2O -> Acetate + UDP-3-O-(beta-hydroxymyristoyl)-D-glucosamine  (cytosol)

9. (3R)-3-hydroxymyristoyl-[acyl-carrier protein]:UDP-3-O-[(3R)-3-hydroxymyristoyl]-alpha-D-glucosamine N-acetyltransferase, EC 2.3.1.191
   UDP-3-O-(beta-hydroxymyristoyl)-D-glucosamine + HMA -> UDP-2,3-bis(3-hydroxytetradecanoyl)glucosamine + ACP  (cytosol)

10. UDP-2,3-bis(3-hydroxytetradecanoyl)glucosamine:2,3-bis-(3-hydroxytetradecanoyl)-alpha-D-glucosaminyl-1-phosphate 2,3-bis(3-hydroxytetradecanoyl)-glucosaminyltransferase, EC 2.4.1.182
   UDP-2,3-bis(3-hydroxytetradecanoyl)glucosamine + Lipid X -> UDP + Lipid A disaccharide  (cytosol)

11. ATP:2,3,2',3'-tetrakis(3-hydroxytetradecanoyl)-D-glucosaminyl-beta-D-1,6-glucosaminyl-alpha-phosphate 4-O'-phosphotransferase, EC 2.7.1.130
   Lipid A disaccharide + ATP -> Lipid IV(A) + ADP + H+  (cytosol)

12. UDP-2,3-bis[(3R)-3-hydroxymyristoyl]-alpha-D-glucosamine 2,3-bis[(3R)-3-hydroxymyristoyl]-beta-D-glucosaminyl 1-phosphate phosphohydrolase, EC 3.6.1.54
   H2O + UDP-2,3-bis(3-hydroxytetradecanoyl)glucosamine -> 2 H+ + UMP + Lipid X  (cytosol)